Chloroalkane and chloroalkene degradation in [Bacteroides] sp. CAG:770 (metagenomic species pangenome msp_0261)
Subsystem of Gut microbiome atlas model msp_0261, a genome-scale metabolic model of [Bacteroides] sp. CAG:770 (metagenomic species pangenome msp_0261). It holds 3 reactions.
The model file names no subsystems; reactions are grouped by the subsystem or pathway that their identifiers have in BiGG, VMH, KEGG or MetaCyc, so a group may be only a fragment of its pathway.

- H2O + 3-Chloroallyl aldehyde => 3 H+ + trans-3-Chloroacrylic acid in the cytosol. rxn03552 (EC 1.2.1.3), no gene assigned.
- H2O + NAD + 2-Chloroethanal => NADH + 2 H+ + Chloroacetic acid in the cytosol. Chloroacetaldehyde:NAD+ oxidoreductase (EC 1.2.1.3), no gene assigned.
- H2O + cis-3-Chloroallyl aldehyde => 3 H+ + cis-3-Chloroacrylic acid in the cytosol. rxn06890 (EC 1.2.1.3), no gene assigned.